626937.26 (emmamglass/ProbioticsAndWomensHealth): Monoterpenoid biosynthesis
Organism: Christensenella minuta
4 reactions and 1 gene.
The model file names no subsystems; reactions are grouped by the subsystem or pathway that their identifiers have in BiGG, VMH, KEGG or MetaCyc, so a group may be only a fragment of its pathway.

1. (-)-Limonene,NADPH:oxygen oxidoreductase (6-hydroxylating) (rxn01786_c), EC 1.14.13.48
   NADPH + O2 + Limonene + H+ → (-)-trans-Carveol + NADP + H2O  (cytosol)
   Genes: ag:AAC25032

2. Carveol Dehydrogenase (rxn19263_c), EC 1.1.1.243
   NADP + (-)-trans-Carveol ⇌ Carvol + NADPH + H+  (cytosol)
   Genes: ag:AAC25032

3. (-)-Limonene,NADPH:oxygen oxidoreductase (7-hydroxylating) (rxn01788_c), EC 1.14.13.49
   NADPH + O2 + H+ + Limonene → Perillyl alcohol + H2O + NADP  (cytosol)
   Genes: ag:AAC25032

4. Geranyl-Diphosphate Diphosphate-Lyase [Cyclizing, (-)-Endo-Fenchol-Forming] (rxn01467_c), EC 4.2.3.10
   H2O + Geranyldiphosphate ⇌ Fenchyl alcohol + PPi + H+  (cytosol)